1776.13 (emmamglass/ProbioticsAndWomensHealth): Biosynthesis of type II polyketide products
Organism: Mycolicibacterium flavescens
4 reactions and 4 genes.
The model file names no subsystems; reactions are grouped by the subsystem or pathway that their identifiers have in BiGG, VMH, KEGG or MetaCyc, so a group may be only a fragment of its pathway.
The model names genes by KEGG entries, such as sdv:BN159_2506. These are probably homologs, not this organism's own genes.

- epsilon-Rhodomycin T + H2O <-> 15-Demethoxy-epsilon-rhodomycin + Methanol + H+ in the cytosol. epsilon-rhodomycin-T acylhydrolase, encoded by ag:AAA83422.
- Plicamycin -> 4'-keto-mithramycin + 2 H+ in the cytosol. R09354, encoded by ag:CAK50787.
- (S)-DNPA + 2 H+ <-> 5-Deoxodihydrokalafungin in the cytosol. rxn04527, encoded by sdv:BN159_2506.
- dTDP-beta-D-mycarose + Premithramycin A2' <-> Premithramycin A3 + dTDP in the cytosol. rxn04550 (EC 2.4.1.-), encoded by ag:CAK50784.

Genes: ag:AAA83422, ag:CAK50787, sdv:BN159_2506, ag:CAK50784